One subsystem of 2014_05_13_model (marichards/methanococcus), a genome-scale metabolic model of an organism or community that the file does not name: 41 reactions and 31 genes.
The model file names no subsystems; reactions are grouped by the subsystem or pathway that their identifiers have in BiGG, VMH, KEGG or MetaCyc, so a group may be only a fragment of its pathway.

1. precorrin-6Y:NADP+ oxidoreductase, EC 1.3.1.54
   NADP + Precorrin_6B <-> H + Precorrin_6A + NADPH  (cytosol)
   Genes: mmp0599

2. S-Adenosyl-L-methionine:uroporphyrin-III C-methyltransferase, EC 4.99.1.4
   2 H + Siroheme <-> Sirohydrochlorin + Fe2  (cytosol)
   Genes: mmp0089

3. Protoporphyrin ferro-lyase, EC 4.99.1.1
   Fe2 + Protoporphyrin -> 2 H + Heme  (cytosol)

4. Fe(II):oxygen oxidoreductase, EC 1.16.3.1
   4 H + 4 Fe2 + O2 -> 2 H2O + 4 fe3  (cytosol)

5. sirohydrochlorin cobalt-lyase, EC 4.99.1.3
   2 H + Sirohydrochlorin + Co2 <-> Cobalt-precorrin_2  (cytosol)
   Genes: mmp0164

6. S-Adenosyl-L-methionine:uroporphyrin-III C-methyltransferase, EC 1.3.1.76
   NAD + Precorrin_2 <-> H + NADH + Sirohydrochlorin  (cytosol)
   Genes: mmp00966 or mmp0089

7. Nicotinate-nucleotide:dimethylbenzimidazole, EC 2.4.2.21
   Dimethylbenzimidazole + Nicotinate_ribonucleotide <-> H + Niacin + alpha-Ribazole_5'-phosphate  (cytosol)
   Genes: mmp0338

8. alpha-ribazole 5-phosphate phosphatase, EC 3.1.3.73
   H2O + alpha-Ribazole_5'-phosphate -> H + Phosphate + alpha-Ribazole  (cytosol)

9. Adenosylcobalamin 5'-phosphate synthase, EC 2.7.8.26
   Adenosylcobinamide-GDP + alpha-Ribazole -> GMP + Calomide  (cytosol)
   Genes: mmp0938

10. 5-Aminolevulinate hydro-lyase(adding 5-aminolevulinate and, EC 4.2.1.24
   2 5-Aminolevulinate -> H + 2 H2O + Porphobilinogen  (cytosol)
   Genes: mmp1258

11. Porphobilinogen ammonia-lyase (polymerizing), EC 2.5.1.61, 4.3.1.8
   H2O + 4 Porphobilinogen -> 4 NH3 + Hydroxymethylbilane  (cytosol)
   Genes: mmp0872

12. Hydroxymethylbilane hydro-lyase(cyclizing), EC 4.2.1.75
   Hydroxymethylbilane <-> H2O + UroporphyrinogenIII  (cytosol)
   Genes: mmp0394

13. S-Adenosyl-L-methionine:uroporphyrin-III C-methyltransferase, EC 2.1.1.107
   2 S-Adenosyl-L-methionine + UroporphyrinogenIII <-> 2 H + 2 S-Adenosyl-homocysteine + Precorrin_2  (cytosol)
   Genes: mmp0966

14. S-Adenosyl-L-methionine:precorrin-4 C20-methyltransferase, EC 2.1.1.130
   H + Precorrin_2 + S-Adenosyl-L-methionine <-> S-Adenosyl-homocysteine + Precorrin_3A  (cytosol)
   Genes: mmp0319

15. rxn07589, EC 2.1.1.196
   S-Adenosyl-L-methionine + Cobalt-precorrin_7 <-> CO2 + S-Adenosyl-homocysteine + Cobalt-precorrin_8  (cytosol)
   Genes: mmp1221

16. precorrin-8X methylmutase, EC 5.4.1.2, 5.4.99.60
   Cobalt-precorrin_8 <-> Cobyrinate  (cytosol)
   Genes: mmp0330

17. rxn06979, EC 6.3.5.11
   2 H2O + 2 ATP + 2 L-Glutamine + Cobyrinate <-> 2 H + 2 Phosphate + 2 ADP + 2 L-Glutamate + CobIIyrinate_diamide  (cytosol)
   Genes: mmp001478 or mmp001477 or mmp0028

18. cob(II)yrinic acid-a,c-diamide:FMN oxidoreductase, EC 1.16.8.1
   2 CobIIyrinate_diamide + FMNH2 -> 2 H + FMN + 2 CobIyrinate_diamide  (cytosol)
   Genes: mmp0115

19. ATP:cob(I)yrinic acid-a,c-diamide Cobeta-adenosyltransferase, EC 2.5.1.17
   ATP + CobIyrinate_diamide -> Triphosphate + Adenosyl_cobyrinate_diamide  (cytosol)

20. adenosylcobyric acid synthase (glutamine-hydrolysing), EC 6.3.5.10
   4 H2O + 4 ATP + 4 L-Glutamine + Adenosyl_cobyrinate_diamide -> 4 H + 4 Phosphate + 4 ADP + 4 L-Glutamate + Adenosylcobyric_acid  (cytosol)
   Genes: mmp1215

21. L-Glutamate:tRNA(Glu) ligase (AMP-forming), EC 6.1.1.17, 6.1.1.24
   H + ATP + L-Glutamate + tRNA-Glu -> PPi + AMP + L-Glutamyl-tRNA-Glu  (cytosol)
   Genes: mmp1011

22. L-glutamate-semialdehyde: NADP+, EC 1.2.1.70
   H + NADPH + L-Glutamyl-tRNA-Glu <-> NADP + L-Glutamate1-semialdehyde + tRNA-Glu  (cytosol)
   Genes: mmp0088

23. (S)-4-Amino-5-oxopentanoate 4,5-aminomutase, EC 5.4.3.8
   5-Aminolevulinate <-> L-Glutamate1-semialdehyde  (cytosol)
   Genes: mmp0224

24. rxn07587, EC 2.1.1.195
   Cobalt-precorrin_5B + S-Adenosyl-L-methionine <-> H + S-Adenosyl-homocysteine + Cobalt-precorrin_6  (cytosol)
   Genes: mmp1203

25. precorrin-6A reductase, EC 1.3.1.54
   H + NADPH + Cobalt-precorrin_6 <-> NADP + Cobalt-precorrin_6B  (cytosol)
   Genes: mmp0599

26. rxn07588, EC 2.1.1.-, 2.1.1.132
   S-Adenosyl-L-methionine + Cobalt-precorrin_6B <-> H + S-Adenosyl-homocysteine + Cobalt-precorrin_7  (cytosol)
   Genes: mmp1227

27. S-Adenosyl-L-methionine:1-precorrin-6Y C5,15-methyltransferase, EC 2.1.1.132
   Precorrin_6B + 2 S-Adenosyl-L-methionine <-> 2 H + CO2 + 2 S-Adenosyl-homocysteine + Precorrin_8  (cytosol)
   Genes: mmp1227 or mmp1221

28. Precorrin 8X 11,12-methylmutase, EC 5.4.1.2, 5.4.99.61
   H + Precorrin_8 <-> Hydrogenobyrinate  (cytosol)
   Genes: mmp0330

29. S-adenosyl-L-methionine:precorrin-4 C11 methyltransferase, EC 2.1.1.133
   S-Adenosyl-L-methionine + Precorrin_4 <-> H + S-Adenosyl-homocysteine + Precorrin_5  (cytosol)
   Genes: mmp1662

30. cobalt-precorrin-4 methyltransferase, EC 2.1.1.133
   S-Adenosyl-L-methionine + Cobalt-precorrin_4 <-> Cobalt-precorrin_5 + S-Adenosyl-homocysteine  (cytosol)
   Genes: mmp1662

31. rxn07586, EC 3.7.1.12
   H2O + Cobalt-precorrin_5 <-> H + Cobalt-precorrin_5B + Acetaldehyde  (cytosol)
   Genes: mmp1591

32. S-Adenosyl-L-methionine:precorrin-3B C17-methyltransferase, EC 2.1.1.131
   S-Adenosyl-L-methionine + Precorrin_3B <-> 2 H + S-Adenosyl-homocysteine + Precorrin_4  (cytosol)
   Genes: mmp0953

33. precorrin-3B C17-methyltransferase, EC 2.1.1.131
   S-Adenosyl-L-methionine + Cobalt-precorrin_3 <-> H + S-Adenosyl-homocysteine + Cobalt-precorrin_4  (cytosol)
   Genes: mmp0953

34. Uroporphyrinogen-III carboxy-lyase, EC 4.1.1.37
   4 H + UroporphyrinogenIII -> 4 CO2 + CoproporphyrinogenIII  (cytosol)
   Genes: mmp830 and mmp1150

35. Coproporphyrinogen:oxygen oxidoreductase(decarboxylating), EC 1.3.3.3
   2 H + O2 + CoproporphyrinogenIII -> 2 CO2 + 2 H2O + ProtoporphyrinogenIX  (cytosol)

36. Protoporphyrinogen-IX:oxygen oxidoreductase, EC 1.3.3.4
   3 O2 + 2 ProtoporphyrinogenIX -> 6 H2O + 2 Protoporphyrin  (cytosol)
   Genes: mmp0768

37. L-threonine-O-3-phosphate carboxy-lyase, EC 4.1.1.81
   H + L-Threonine_phosphate -> CO2 + R-1-Aminopropan-2-yl_phosphate  (cytosol)
   Genes: mmp0231

38. ATP:cobinamide Cobeta-adenosyltransferase, EC 2.5.1.17
   ATP + Cobinamide -> Triphosphate + Adenosyl_cobinamide  (cytosol)

39. Adenosyl cobinamide kinase, EC 2.7.1.156
   ATP + Adenosyl_cobinamide -> H + ADP + Adenosyl_cobinamide_phosphate  (cytosol)

40. Adenosyl cobinamide phosphate guanyltransferase, EC 2.7.7.62
   H + GTP + Adenosyl_cobinamide_phosphate -> PPi + Adenosylcobinamide-GDP  (cytosol)

41. adenosylcobyric acid:(R)-1-aminopropan-2-ol ligase (ADP-forming), EC 6.3.1.10
   H + Phosphate + ADP + Adenosyl_cobinamide -> ATP + Adenosylcobyric_acid + 1-Aminopropan-2-ol  (cytosol)
   Genes: mmp0951

Subsystem: Porphyrin and chlorophyll metabolism